Fatty Acid Degradation in Furfurilactobacillus rossiae DSM 15814
Subsystem of Lactobacillus rossiae DSM 15814 (Tjmoutinho/Lactobacillus), a genome-scale metabolic model of Furfurilactobacillus rossiae DSM 15814. It holds 3 reactions and 7 genes.
The model file names no subsystems; reactions are grouped by the subsystem or pathway that their identifiers have in BiGG, VMH, KEGG or MetaCyc, so a group may be only a fragment of its pathway.

reaction | equation | compartment | EC | gene rule | PMID
(S)-3-Hydroxybutanoyl-CoA:NAD+ oxidoreductase | NAD + (S)-3-Hydroxybutyryl-CoA <=> NADH + H+ + Acetoacetyl-CoA | cytosol | 1.1.1.211, 1.1.1.35 | 1114972_._3_._peg_._811 or 1114972_._3_._peg_._811 | -
Acetyl-CoA:acetyl-CoA C-acetyltransferase | 2 Acetyl-CoA <=> CoA + Acetoacetyl-CoA | cytosol | 2.3.1.9 | 1114972_._3_._peg_._1987 or 1114972_._3_._peg_._1987 | -
primary_alcohol:NAD+ oxidoreductase | NAD + 1-Alcohol <=> NADH + H+ + RCHO | cytosol | 1.1.1.1, 1.1.1.71 | 1114972_._3_._peg_._139 or 1114972_._3_._peg_._155 or 1114972_._3_._peg_._17 or 1114972_._3_._peg_._1994 or 1114972_._3_._peg_._2604 | -

Genes: 1114972_._3_._peg_._811, 1114972_._3_._peg_._1987, 1114972_._3_._peg_._139, 1114972_._3_._peg_._155, 1114972_._3_._peg_._17, 1114972_._3_._peg_._1994, 1114972_._3_._peg_._2604